Murein Biosynthesis in Corynebacterium efficiens YS 314
Subsystem of EMBL GEMs Corynebacterium efficiens YS 314, a genome-scale metabolic model of Corynebacterium efficiens YS 314. It holds 6 reactions and 3 genes.
The model file names no subsystems; reactions are grouped by the subsystem or pathway that their identifiers have in BiGG, VMH, KEGG or MetaCyc, so a group may be only a fragment of its pathway.

reaction | equation | compartment | EC | gene rule | PMID
MPTG: Murein polymerizing transglycosylase | 2 Undecaprenyl-diphospho-N-acetylmuramoyl-(N-acetylglucosamine)-L-ala-D-glu-meso-2,6-diaminopimeloyl-D-ala-D-ala [cytosol] → 2 H+ [cytosol] + 2 Undecaprenyl diphosphate [cytosol] + Two linked disacharide pentapeptide murein units (uncrosslinked, middle of chain) [periplasm] | several | - | WP_011074906.1 | -
MCTP1App: Murein crosslinking transpeptidase 1A:(A2pm->D-ala) (periplasm) | Two linked disacharide pentapeptide murein units (uncrosslinked, middle of chain) → D-Alanine + Two disacharide linked murein units, pentapeptide crosslinked tetrapeptide (A2pm->D-ala) (middle of chain) | periplasm | - | WP_006768655.1 or WP_011074906.1 | -
MDDCP1pp: Murein D,D-carboxypeptidase (murein5px4p) (periplasm) | H2O + Two disacharide linked murein units, pentapeptide crosslinked tetrapeptide (A2pm->D-ala) (middle of chain) → D-Alanine + Two disacharide linked murein units, tetrapeptide corsslinked tetrapeptide (A2pm->D-ala) (middle of chain) | periplasm | 3.4.16.4 | WP_006769090.1 | -
MDDCP3pp: Murein D,D-carboxypeptidase (murein5p5p) (periplasm) | H2O + Two linked disacharide pentapeptide murein units (uncrosslinked, middle of chain) → D-Alanine + Two linked disacharide pentapeptide and tetrapeptide murein units (uncrosslinked, middle of chain) | periplasm | 3.4.16.4 | WP_006769090.1 | -
MDDCP4pp: Murein D,D-carboxypeptidase (murein5p4p) (periplasm) | H2O + Two linked disacharide pentapeptide and tetrapeptide murein units (uncrosslinked, middle of chain) → D-Alanine + Two linked disacharide tetrapeptide murein units (uncrosslinked, middle of chain) | periplasm | 3.4.16.4 | WP_006769090.1 | -
MLDCP1Bpp: Murein L,D-carboxypeptidase (murein4p4p) (periplasm) | H2O + Two linked disacharide tetrapeptide murein units (uncrosslinked, middle of chain) → D-Alanine + Two linked disacharide tetrapeptide and tripeptide murein units (uncrosslinked, middle of chain) | periplasm | 3.4.17.13 | - | -

Genes: WP_006768655.1, WP_011074906.1, WP_006769090.1